One subsystem of GCF_964249565.1 (pascalaldo/bigg_models_data), a genome-scale metabolic model of an organism or community that the file does not name: 7 reactions and 3 genes.
The model file names no subsystems; reactions are grouped by the subsystem or pathway that their identifiers have in BiGG, VMH, KEGG or MetaCyc, so a group may be only a fragment of its pathway.

1. CHOLINE-SULFATASE-RXN, EC 3.1.6.6
   Choline sulfate + H2O → Choline + H+ + Sulfate  (cytosol)
   Genes: CLOINNGCF_964249565_00085
   Rhea 20820, 20821; KEGG R01028; MetaNetX MNXR96704

2. Carnitine 3 dehydrogenase
   L-Carnitine + NAD+ → 3 dehydrocarnitine + H+ + NADH  (cytosol)

3. 3 oxoacid CoA transferase  Succinyl CoA dehydrocarnitine
   3 dehydrocarnitine + Succinyl-CoA → 3 dehydrocarnitine coenzyme A + Succinate  (cytosol)

4. Glycine betaine CoA C acetyltransferase
   CoA + 3 dehydrocarnitine coenzyme A ⇌ Acetyl-CoA + Glycine betaine coenzyme A  (cytosol)
   Genes: CLOINNGCF_964249565_17525

5. Glycine betaine CoA thioesterase
   Glycine betaine coenzyme A + H2O → CoA + Glycine betaine + H+  (cytosol)

6. Glycine betaine demethylase
   Glycine betaine + H2O + O2 → N,N-Dimethylglycine + Formaldehyde + Hydrogen peroxide  (cytosol)
   Genes: CLOINNGCF_964249565_08355

7. Dimethylglycine dehydrogenase
   N,N-Dimethylglycine + H2O + NAD+ ⇌ Formaldehyde + H+ + NADH + Sarcosine  (cytosol)

Genes: CLOINNGCF_964249565_00085, CLOINNGCF_964249565_08355, CLOINNGCF_964249565_17525

Subsystem: Alternate Carbon and Nitrogen source, Amines and Polyamines Metabolism